One subsystem of Lactobacillus plantarum strain SF15C (Tjmoutinho/Lactobacillus), a genome-scale metabolic model of Lactiplantibacillus plantarum: 15 reactions and 17 genes.
The model file names no subsystems; reactions are grouped by the subsystem or pathway that their identifiers have in BiGG, VMH, KEGG or MetaCyc, so a group may be only a fragment of its pathway.

1. N-Acetylneuraminate pyruvate-lyase (N-acetyl-D-mannosamine-forming), EC 2.7.1.59, 4.1.3.3, 4.2.1.66
   Neu5Ac <=> Pyruvate + N-Acetyl-D-mannosamine  (cytosol)
   Genes: 1590_._595_._peg_._2284 or 1590_._595_._peg_._2284

2. ATP:N-acyl-D-mannosamine 6-phosphotransferase, EC 2.7.1.60
   ATP + N-Acetyl-D-mannosamine <=> ADP + H+ + N-Acetylmannosamine 6-phosphate  (cytosol)
   Genes: 1590_._595_._peg_._1131 or 1590_._595_._peg_._2283

3. N-Acetyl-D-glucosamine 6-phosphate 2-epimerase, EC 5.1.3.9
   N-Acetyl-D-glucosamine 6-phosphate <=> N-Acetylmannosamine 6-phosphate  (cytosol)
   Genes: 1590_._595_._peg_._2285

4. CDP-3,6-dideoxy-D-glucose 2-epimerase, EC 5.1.3.10
   CDPparatose <=> CDPtyvelose  (cytosol)
   Genes: 1590_._595_._peg_._3087

5. N-Acetyl-D-glucosamine-6-phosphate amidohydrolase, EC 3.5.1.25
   H2O + N-Acetyl-D-glucosamine 6-phosphate <=> Acetate + D-Glucosamine phosphate  (cytosol)
   Genes: 1590_._595_._peg_._1746

6. D-glucosamine-6-phosphate aminohydrolase (ketol isomerizing), EC 3.5.99.6
   H2O + D-Glucosamine phosphate => NH3 + D-fructose-6-phosphate  (cytosol)
   Genes: 1590_._595_._peg_._44

7. D-Glucosamine 1-phosphate 1,6-phosphomutase, EC 5.4.2.10
   D-Glucosamine1-phosphate <=> D-Glucosamine phosphate  (cytosol)
   Genes: 1590_._595_._peg_._442

8. UDP-N-acetylmuramate:NADP+ oxidoreductase, EC 1.1.1.158, 1.3.1.98
   NADP + UDP-MurNAc <=> NADPH + H+ + UDP-N-acetylglucosamine enolpyruvate  (cytosol)
   Genes: 1590_._595_._peg_._436

9. Phosphoenolpyruvate:UDP-N-acetyl-D-glucosamine 1-carboxyvinyl-transferase, EC 2.5.1.7
   UDP-N-acetylglucosamine + Phosphoenolpyruvate <=> Phosphate + UDP-N-acetylglucosamine enolpyruvate  (cytosol)
   Genes: 1590_._595_._peg_._1415 or 1590_._595_._peg_._1589

10. Acetyl-CoA:D-glucosamine-1-phosphate N-acetyltransferase, EC 2.3.1.157
   Acetyl-CoA + D-Glucosamine1-phosphate => CoA + H+ + N-Acetyl-D-glucosamine1-phosphate  (cytosol)
   Genes: 1590_._595_._peg_._1397 and 1590_._595_._peg_._1397

11. UTP:N-acetyl-alpha-D-glucosamine-1-phosphate uridylyltransferase, EC 2.7.7.23
   UTP + N-Acetyl-D-glucosamine1-phosphate <=> PPi + UDP-N-acetylglucosamine  (cytosol)
   Genes: (1590_._595_._peg_._1397 and 1590_._595_._peg_._1397) or 1590_._595_._peg_._2927

12. UDP-N-acetyl-D-glucosamine 2-epimerase, EC 3.2.1.183, 5.1.3.14
   H2O + UDP-N-acetylglucosamine => UDP + N-Acetyl-D-mannosamine  (cytosol)
   Genes: 1590_._595_._peg_._3087

13. UDP-N-acetyl-D-glucosamine 4-epimerase, EC 5.1.3.2, 5.1.3.7
   UDP-N-acetylglucosamine <=> UDP-N-acetyl-D-galactosamine  (cytosol)
   Genes: 1590_._595_._peg_._1232 or 1590_._595_._peg_._2632 or 1590_._595_._peg_._2673

14. UDP-N-acetyl-D-glucosamine 2-epimerase, EC 5.1.3.14
   UDP-N-acetylglucosamine <=> UDP-N-acetyl-D-mannosamine  (cytosol)
   Genes: 1590_._595_._peg_._3087

15. ATP:D-galacturonate 1-phosphotransferase, EC 2.7.1.44
   ATP + D-Galacturonate <=> ADP + H+ + D-Galacturonate 1-phosphate  (cytosol)
   Genes: 1590_._595_._peg_._1838

Subsystem: Amino sugar and nucleotide sugar metabolism